Pathway: Monobactam biosynthesis - Pantoea sp. PSNIH2
KEGG pathway panp00261
Organism: Pantoea sp. PSNIH2 (Prokaryotes > Bacteria > Enterobacteria > Pantoea)
Genes are placed on KEGG's reference pathway by orthology. The organism may not use every step.
Class: Metabolism > Biosynthesis of other secondary metabolites

Monobactams are beta-lactam antibiotics containing a monocyclic beta-lactam nucleus, which is structurally different from penicillin and cephalosporin core structures with another fused ring. This diagram shows biosynthesis of nocardicin A, a naturally occurring monobactam, via the pentapeptide formed by condensation of L-4-hydroxyphenylglycine (L-pHPG), L-arginine and L-serine. Other naturally occurring monobactams are also shown but the biosynthetic pathway is not yet fully characterized. Sulfazecin and other 3-aminomonobactamic acid derivatives are derived from serine or threonine, and tabtoxinine-beta-lactam is a phytotoxin. Aztreonam, a synthetic monobactam originally isolated as SQ 26,180 from Chromobacterium violaceum, is the first clinically used monobactam.

Reactions
* L-Aspartate => 4-Phospho-L-aspartate. ATP + L-Aspartate <=> ADP + 4-Phospho-L-aspartate (R00480, EC 2.7.2.4). Catalysed by aspartate kinase: PSNIH2_19580; bifunctional aspartokinase / homoserine dehydrogenase 1: thrA (PSNIH2_14755); bifunctional aspartokinase / homoserine dehydrogenase 2: metL (PSNIH2_16825).
* Sulfate => Adenylyl sulfate. ATP + Sulfate <=> Diphosphate + Adenylyl sulfate (R00529, EC 2.7.7.4). Catalysed by sulfate adenylyltransferase subunit 1: cysN (PSNIH2_02425); sulfate adenylyltransferase subunit 2: PSNIH2_02420.
* Pyruvate + L-Aspartate 4-semialdehyde => (2S,4S)-4-Hydroxy-2,3,4,5-tetrahydrodipicolinate. L-Aspartate 4-semialdehyde + Pyruvate <=> (2S,4S)-4-Hydroxy-2,3,4,5-tetrahydrodipicolinate + H2O (R10147, EC 4.3.3.7). Catalysed by 4-hydroxy-tetrahydrodipicolinate synthase: PSNIH2_03445, PSNIH2_14250.
* (2S,4S)-4-Hydroxy-2,3,4,5-tetrahydrodipicolinate => 2,3,4,5-Tetrahydrodipicolinate. 2,3,4,5-Tetrahydrodipicolinate + NAD+ + H2O <=> (2S,4S)-4-Hydroxy-2,3,4,5-tetrahydrodipicolinate + NADH + H+ (R04198, EC 1.17.1.8). Catalysed by 4-hydroxy-tetrahydrodipicolinate reductase: PSNIH2_14660.
* (2S,4S)-4-Hydroxy-2,3,4,5-tetrahydrodipicolinate => 2,3,4,5-Tetrahydrodipicolinate. 2,3,4,5-Tetrahydrodipicolinate + NADP+ + H2O <=> (2S,4S)-4-Hydroxy-2,3,4,5-tetrahydrodipicolinate + NADPH + H+ (R04199, EC 1.17.1.8). Catalysed by 4-hydroxy-tetrahydrodipicolinate reductase: PSNIH2_14660.

Other genes on the map
* PSNIH2_18735: aspartate-semialdehyde dehydrogenase [K00133; EC 1.2.1.11]

Compounds on the reference map, across all species
S-Adenosyl-L-methionine; Pyruvate; L-Aspartate; Sulfate; L-Arginine; L-Serine; L-Tyrosine; L-Threonine; Adenylyl sulfate; L-Aspartate 4-semialdehyde; Isonocardicin A; 3-(4-Hydroxyphenyl)pyruvate; Nocardicin E; Nocardicin A; 4-Phospho-L-aspartate; (S)-4-Hydroxymandelate; 4-Hydroxyphenylglyoxylate; 2,3,4,5-Tetrahydrodipicolinate; N-Acetyl-L-2-amino-6-oxopimelate; L-4-Hydroxyphenylglycine; SQ 26180; Nocardicin C; Isonocardicin C; Nocardicin G; (2S,4S)-4-Hydroxy-2,3,4,5-tetrahydrodipicolinate; C20911; C20912; C20913; C20914; C20915; C20916; Tabtoxin; Tabtoxinine-beta-lactam; Isotabtoxin; Tabtoxinine-delta-lactam; N1-Acetyl-tabtoxinine-beta-lactam; Sulfazecin; MM 42842; 3alpha-Hydroxy-3-aminoacylmonobactamic acid

Related pathways
* Alanine, aspartate and glutamate metabolism; Glycine, serine and threonine metabolism; Lysine biosynthesis; Phenylalanine, tyrosine and tryptophan biosynthesis
